# Cardiolipin Biosynthesis CL(i-12:0/a-17:0/i-24:0/i-16:0)[rac] (SMP0420469)

Organism: Mus musculus
Category: Metabolite Pathway / Metabolic

## Description
Cardiolipin (CL) is an important component of the inner mitochondrial membrane where it constitutes about 20% of the total lipid composition. It is essential for the optimal function of numerous enzymes that are involved in mitochondrial energy metabolism (Wikipedia). Cardiolipin biosynthesis occurs mainly in the mitochondria, but there also exists an alternative synthesis route for CDP-diacylglycerol that takes place in the endoplasmic reticulum. This second route may supplement this pathway. All membrane-localized enzymes are coloured dark green in the image. First, dihydroxyacetone phosphate (or glycerone phosphate) from glycolysis is used by the cytosolic enzyme glycerol-3-phosphate dehydrogenase [NAD(+)] to synthesize sn-glycerol 3-phosphate. Second, the mitochondrial outer membrane enzyme glycerol-3-phosphate acyltransferase esterifies an acyl-group to the sn-1 position of sn-glycerol 3-phosphate to form 1-acyl-sn-glycerol 3-phosphate (lysophosphatidic acid or LPA). Third, the enzyme 1-acyl-sn-glycerol-3-phosphate acyltransferase converts LPA into phosphatidic acid (PA or 1,2-diacyl-sn-glycerol 3-phosphate) by esterifying an acyl-group to the sn-2 position of the glycerol backbone. PA is then transferred to the inner mitochondrial membrane to continue cardiolipin synthesis. Fourth, magnesium-dependent phosphatidate cytidylyltransferase catalyzes the conversion of PA into CDP-diacylglycerol. Fifth, CDP-diacylglycerol--glycerol-3-phosphate 3-phosphatidyltransferase synthesizes phosphatidylglycerophosphate (PGP). Sixth, phosphatidylglycerophosphatase and protein-tyrosine phosphatase dephosphorylates PGP to form phosphatidylglycerol (PG). Last, cardiolipin synthase catalyzes the synthesis of cardiolipin by transferring a phosphatidyl group from a second CDP-diacylglycerol to PG. It requires a divalent metal cation cofactor.

## Reactions among these elements
1. Dihydroxyacetone phosphate + NADH => Glycerol 3-phosphate + NAD; enzyme: Glycerol-3-phosphate dehydrogenase [NAD(+)], cytoplasmic (Gpd1)
2. Isododecanoyl-CoA + Glycerol 3-phosphate => Coenzyme A + LysoPA(i-12:0/0:0); enzyme: Glycerol-3-phosphate acyltransferase
3. LysoPA(i-12:0/0:0) + Anteisoheptadecanoyl-CoA => PA(i-12:0/a-17:0) + Coenzyme A; enzyme: 1-Acyl-sn-glycerol-3-phosphate acyltransferase epsilon
4. Cytidine triphosphate + PA(i-12:0/a-17:0) => Pyrophosphate + CDP-DG(i-12:0/a-17:0); enzyme: Phosphatidate cytidylyltransferase 2
5. CDP-DG(i-12:0/a-17:0) + Glycerol 3-phosphate => PGP(i-12:0/a-17:0) + Cytidine monophosphate; enzyme: CDP-diacylglycerol--glycerol-3-phosphate 3-phosphatidyltransferase, mitochondrial

## Proteins
Glycerol-3-phosphate dehydrogenase [NAD(+)], cytoplasmic (Gpd1, P13707); Glycerol-3-phosphate dehydrogenase [NAD(+)], cytoplasmic (Gpd1, Q5DTS5); 1-Acyl-sn-glycerol-3-phosphate acyltransferase epsilon (Agpat5, Q9D1E8); 1-acyl-sn-glycerol-3-phosphate acyltransferase epsilon (Agpat5, Q8CGN6); Phosphatidate cytidylyltransferase 2 (Cds2, Q99L43); Phosphatidate cytidylyltransferase 2 (Cds2, Q6NSU1); CDP-diacylglycerol--glycerol-3-phosphate 3-phosphatidyltransferase, mitochondrial (Pgs1, Q8BHF7); CDP-diacylglycerol--glycerol-3-phosphate 3-phosphatidyltransferase, mitochondrial (Pgs1, Q8R4R7); Phosphatidylglycerophosphatase and protein-tyrosine phosphatase 1 (Ptpmt1, Q66GT5); Phosphatidylglycerophosphatase and protein-tyrosine phosphatase 1 (Ptpmt1, Q9D622); Glycerol-3-phosphate acyltransferase; Cardiolipin synthase

## Genes in the diagram
Gpam, Crls1

## Metabolites
Anteisoheptadecanoyl-CoA; CDP-DG(i-12:0/a-17:0); CDP-DG(i-24:0/i-16:0); Coenzyme A; Cytidine monophosphate; Cytidine triphosphate; Dihydroxyacetone phosphate; Glycerol 3-phosphate; Hydrogen Ion; Isododecanoyl-CoA; LysoPA(i-12:0/0:0); NAD; NADH; PA(i-12:0/a-17:0); PG(16:0/16:0); PGP(i-12:0/a-17:0); Phosphate; Pyrophosphate; Water

## References
PMID 3027100, PMID 3755721, PMID 3015943, PMID 1721057, PMID 16682971, PMID 16141072